mbry_add_from_modelseed_3 (xinlia/BuildGEM): Nicotinate and nicotinamide metabolism
Organism: Methylocystis bryophila
15 reactions.
The model file names no subsystems; reactions are grouped by the subsystem or pathway that their identifiers have in BiGG, VMH, KEGG or MetaCyc, so a group may be only a fragment of its pathway.

1. L-aspartate:oxygen oxidoreductase (rxn00338_c0), EC 1.4.3.16
   O2 + L-Aspartate → Iminoaspartate + H2O2  (cytosol)

2. Nicotinamide amidohydrolase (rxn00938_c0), EC 3.5.1.19, 3.5.1.4
   Nicotinamide + H2O → NH3 + Niacin  (cytosol)

3. Nicotinate D-ribonucleotide:diphosphate phosphoribosyltransferase (rxn01265_c0), EC 2.4.2.11
   PPi + Nicotinate ribonucleotide ⇌ Niacin + PRPP  (cytosol)

4. NAD+ phosphohydrolase (rxn00076_c0), EC 3.6.1.22, 3.6.1.9
   H2O + NAD → AMP + 2 H+ + Nicotinamide ribonucleotide  (cytosol)

5. Nicotinamide-D-ribonucleotide amidohydrolase (rxn01669_c0), EC 3.5.1.42
   Nicotinamide ribonucleotide + H2O → NH3 + Nicotinate ribonucleotide  (cytosol)

6. Nicotinate-nucleotide:pyrophosphate phosphoribosyltransferase (carboxylating) (rxn02402_c0), EC 2.4.2.19
   Nicotinate ribonucleotide + CO2 + PPi → H+ + PRPP + Quinolinate  (cytosol)

7. glycerone phosphate:iminosuccinate alkyltransferase (cyclizing) (rxn02988_c0), EC 2.5.1.72
   Quinolinate + 2 H2O + Phosphate + H+ → Glycerone-phosphate + Iminoaspartate  (cytosol)

8. ATP:nicotinamide-nucleotide adenylyltransferase (rxn02155_c0), EC 2.7.7.1, 2.7.7.18
   ATP + Nicotinate ribonucleotide ⇌ PPi + Deamido-NAD  (cytosol)

9. Deamino-NAD+ nucleotidohydrolase (rxn02154_c0), EC 3.6.1.22, 3.6.1.9
   Deamido-NAD + H2O → AMP + 2 H+ + Nicotinate ribonucleotide  (cytosol)

10. Nicotinate D-ribonucleotide phosphohydrolase (rxn02400_c0), EC 3.1.3.5
   H2O + Nicotinate ribonucleotide → Nicotinate D-ribonucleoside + Phosphate  (cytosol)

11. Deamido-NAD+:L-glutamine amido-ligase (AMP-forming) (rxn00190_c0), EC 6.3.5.1
   H2O + ATP + L-Glutamine + Deamido-NAD → NAD + PPi + AMP + L-Glutamate + 2 H+  (cytosol)

12. ATP:nicotinamide-nucleotide adenylyltransferase (rxn00105_c0), EC 2.7.7.1, 2.7.7.18
   ATP + Nicotinamide ribonucleotide ⇌ NAD + PPi  (cytosol)

13. Nicotinamide ribonucleotide phosphohydrolase (rxn01670_c0), EC 3.1.3.5
   H2O + Nicotinamide ribonucleotide → N-Ribosylnicotinamide + Phosphate  (cytosol)

14. ATP:NAD+ 2'-phosphotransferase (rxn00077_c0), EC 2.7.1.23
   ATP + NAD → NADP + ADP + H+  (cytosol)

15. NADPH:NAD+ oxidoreductase (B-specific) (rxn00083_c0), EC 1.6.1.1, 1.6.1.2, 1.6.1.3
   NAD + NADPH ⇌ NADH + NADP  (cytosol)